Metabolic pathways - Sinorhizobium sp. RAC02 (part 2 of 9)
KEGG pathway six01100
Organism: Sinorhizobium sp. RAC02 (Prokaryotes > Bacteria > Alphaproteobacteria > Sinorhizobium)
Genes are placed on KEGG's reference pathway by orthology. The organism may not use every step.

Histidine biosynthesis, PRPP => histidine (module M00026, complete in this genome)
6) D-erythro-1-(Imidazol-4-yl)glycerol 3-phosphate <=> 3-(Imidazol-4-yl)-2-oxopropyl phosphate. D-erythro-1-(Imidazol-4-yl)glycerol 3-phosphate <=> 3-(Imidazol-4-yl)-2-oxopropyl phosphate + H2O (R03457, EC 4.2.1.19). Catalysed by imidazoleglycerol-phosphate dehydratase: BSY16_3117.
7) 3-(Imidazol-4-yl)-2-oxopropyl phosphate <=> L-Histidinol phosphate. L-Histidinol phosphate + 2-Oxoglutarate <=> 3-(Imidazol-4-yl)-2-oxopropyl phosphate + L-Glutamate (R03243, EC 2.6.1.9). Catalysed by histidinol-phosphate aminotransferase: BSY16_1816, hisC (BSY16_3372), BSY16_6242.
8) L-Histidinol phosphate <=> L-Histidinol. L-Histidinol phosphate + H2O <=> L-Histidinol + Orthophosphate (R03013, EC 3.1.3.15). Catalysed by histidinol-phosphatase: hisN (BSY16_3859), hisN (BSY16_5246).
9) L-Histidinol <=> L-Histidinal. L-Histidinol + NAD+ <=> L-Histidinal + NADH + H+ (R03012, EC 1.1.1.23). Catalysed by histidinol dehydrogenase: hisD (BSY16_2632).
10) L-Histidinal <=> L-Histidine. L-Histidinal + H2O + NAD+ <=> L-Histidine + NADH + H+ (R01163, EC 1.1.1.23). Catalysed by histidinol dehydrogenase: hisD.

Lysine biosynthesis, succinyl-DAP pathway, aspartate => lysine (module M00016, complete in this genome)
1) L-Aspartate <=> 4-Phospho-L-aspartate. ATP + L-Aspartate <=> ADP + 4-Phospho-L-aspartate (R00480, EC 2.7.2.4). Catalysed by aspartate kinase: BSY16_3579.
2) 4-Phospho-L-aspartate <=> L-Aspartate 4-semialdehyde. L-Aspartate 4-semialdehyde + Orthophosphate + NADP+ <=> 4-Phospho-L-aspartate + NADPH + H+ (R02291, EC 1.2.1.11). Catalysed by aspartate-semialdehyde dehydrogenase: asd (BSY16_3197).
3) L-Aspartate 4-semialdehyde <=> (2S,4S)-4-Hydroxy-2,3,4,5-tetrahydrodipicolinate. L-Aspartate 4-semialdehyde + Pyruvate <=> (2S,4S)-4-Hydroxy-2,3,4,5-tetrahydrodipicolinate + H2O (R10147, EC 4.3.3.7). Catalysed by 4-hydroxy-tetrahydrodipicolinate synthase: dapA (BSY16_1793), dapA (BSY16_4161), dapA (BSY16_4368), BSY16_5114, dapA (BSY16_5129), BSY16_5463.
4) (2S,4S)-4-Hydroxy-2,3,4,5-tetrahydrodipicolinate <=> 2,3,4,5-Tetrahydrodipicolinate. 2,3,4,5-Tetrahydrodipicolinate + NAD+ + H2O <=> (2S,4S)-4-Hydroxy-2,3,4,5-tetrahydrodipicolinate + NADH + H+ (R04198, EC 1.17.1.8). Catalysed by 4-hydroxy-tetrahydrodipicolinate reductase: dapB (BSY16_3029). Alternatively: 2,3,4,5-Tetrahydrodipicolinate + NADP+ + H2O <=> (2S,4S)-4-Hydroxy-2,3,4,5-tetrahydrodipicolinate + NADPH + H+ (R04199, EC 1.17.1.8). Catalysed by 4-hydroxy-tetrahydrodipicolinate reductase: dapB.
5) 2,3,4,5-Tetrahydrodipicolinate <=> N-Succinyl-2-L-amino-6-oxoheptanedioate. Succinyl-CoA + 2,3,4,5-Tetrahydrodipicolinate + H2O <=> CoA + N-Succinyl-2-L-amino-6-oxoheptanedioate (R04365, EC 2.3.1.117). Catalysed by 2,3,4,5-tetrahydropyridine-2,6-dicarboxylate N-succinyltransferase: dapD (BSY16_2750).
6) N-Succinyl-2-L-amino-6-oxoheptanedioate <=> N-Succinyl-LL-2,6-diaminoheptanedioate. N-Succinyl-LL-2,6-diaminoheptanedioate + 2-Oxoglutarate <=> N-Succinyl-2-L-amino-6-oxoheptanedioate + L-Glutamate (R04475, EC 2.6.1.17). Catalysed by acetylornithine/N-succinyldiaminopimelate aminotransferase: argD (BSY16_2701).
7) N-Succinyl-LL-2,6-diaminoheptanedioate <=> LL-2,6-Diaminoheptanedioate. N-Succinyl-LL-2,6-diaminoheptanedioate + H2O <=> Succinate + LL-2,6-Diaminoheptanedioate (R02734, EC 3.5.1.18). Catalysed by succinyl-diaminopimelate desuccinylase: dapE (BSY16_2752).
8) LL-2,6-Diaminoheptanedioate <=> meso-2,6-Diaminoheptanedioate (R02735, EC 5.1.1.7). Catalysed by diaminopimelate epimerase: dapF (BSY16_3298).
9) meso-2,6-Diaminoheptanedioate <=> L-Lysine. meso-2,6-Diaminoheptanedioate <=> L-Lysine + CO2 (R00451, EC 4.1.1.20). Catalysed by diaminopimelate decarboxylase: lysA (BSY16_3494).

Leucine degradation, leucine => acetoacetate + acetyl-CoA (module M00036, complete in this genome)
1) L-Leucine <=> 4-Methyl-2-oxopentanoate. L-Leucine + 2-Oxoglutarate <=> 4-Methyl-2-oxopentanoate + L-Glutamate (R01090, EC 2.6.1.42). Catalysed by branched-chain amino acid aminotransferase: BSY16_1934, ilvE.
2) 4-Methyl-2-oxopentanoate + Enzyme N6-(lipoyl)lysine => [Dihydrolipoyllysine-residue (2-methylpropanoyl)transferase] S-(3-methylbutanoyl)dihydrolipoyllysine. 4-Methyl-2-oxopentanoate + Thiamin diphosphate <=> 3-Methyl-1-hydroxybutyl-ThPP + CO2 (R07601, EC 1.2.4.4). Catalysed by 2-oxoisovalerate dehydrogenase E1 component subunit alpha: BSY16_5676; 2-oxoisovalerate dehydrogenase E1 component subunit beta: BSY16_5675; 2-oxoisovalerate dehydrogenase E1 component: BSY16_5183, BSY16_5703. Then: 3-Methyl-1-hydroxybutyl-ThPP + Enzyme N6-(lipoyl)lysine <=> [Dihydrolipoyllysine-residue (2-methylpropanoyl)transferase] S-(3-methylbutanoyl)dihydrolipoyllysine + Thiamin diphosphate (R07602, EC 1.2.4.4). Catalysed by 2-oxoisovalerate dehydrogenase E1 component subunit alpha: BSY16_5676; 2-oxoisovalerate dehydrogenase E1 component subunit beta: BSY16_5675; 2-oxoisovalerate dehydrogenase E1 component: BSY16_5183, BSY16_5703.
3) [Dihydrolipoyllysine-residue (2-methylpropanoyl)transferase] S-(3-methylbutanoyl)dihydrolipoyllysine <=> 3-Methylbutanoyl-CoA + Enzyme N6-(dihydrolipoyl)lysine. 3-Methylbutanoyl-CoA + Enzyme N6-(dihydrolipoyl)lysine <=> CoA + [Dihydrolipoyllysine-residue (2-methylpropanoyl)transferase] S-(3-methylbutanoyl)dihydrolipoyllysine (R04097, EC 2.3.1.168). Catalysed by 2-oxoisovalerate dehydrogenase E2 component (dihydrolipoyl transacylase): BSY16_5674.
4) Enzyme N6-(dihydrolipoyl)lysine <=> Enzyme N6-(lipoyl)lysine. Reaction R07618 (lpdA), as in step 6 of module M00009.
5) From the product of step 3: 3-Methylbutanoyl-CoA <=> 3-Methylcrotonyl-CoA. 3-Methylbutanoyl-CoA + FAD <=> 3-Methylcrotonyl-CoA + FADH2 (R04095, EC 1.3.8.4, 1.3.8.7). Catalysed by acyl-CoA dehydrogenase: BSY16_3067, BSY16_4355, BSY16_548, BSY16_6073; isovaleryl-CoA dehydrogenase: BSY16_2613.
6) 3-Methylcrotonyl-CoA <=> 3-Methylglutaconyl-CoA. ATP + 3-Methylcrotonyl-CoA + HCO3- <=> ADP + Orthophosphate + 3-Methylglutaconyl-CoA (R04138, EC 6.4.1.4). Catalysed by 3-methylcrotonyl-CoA carboxylase alpha subunit: BSY16_2610; 3-methylcrotonyl-CoA carboxylase beta subunit: BSY16_2612.
7) 3-Methylglutaconyl-CoA <=> (S)-3-Hydroxy-3-methylglutaryl-CoA. (S)-3-Hydroxy-3-methylglutaryl-CoA <=> 3-Methylglutaconyl-CoA + H2O (R02085, EC 4.2.1.18). Catalysed by methylglutaconyl-CoA hydratase: BSY16_2608.
8) (S)-3-Hydroxy-3-methylglutaryl-CoA <=> Acetoacetate. (S)-3-Hydroxy-3-methylglutaryl-CoA <=> Acetyl-CoA + Acetoacetate (R01360, EC 4.1.3.4). Catalysed by hydroxymethylglutaryl-CoA lyase: BSY16_2609, BSY16_4297.

Deoxyribonucleotide biosynthesis, ADP/GDP/CDP/UDP => dATP/dGTP/dCTP/dUTP (module M00053, complete in this genome)
1) ADP <=> dADP. dADP + Thioredoxin disulfide + H2O <=> Thioredoxin + ADP (R02017, EC 1.17.4.1). Catalysed by ribonucleoside-diphosphate reductase alpha chain: BSY16_4952, BSY16_927; ribonucleoside-diphosphate reductase beta chain: BSY16_4953.
2) dADP <=> dATP. ATP + dADP <=> ADP + dATP (R01137, EC 2.7.4.6). Catalysed by nucleoside-diphosphate kinase: BSY16_1679.
3) New starting compound: GDP <=> dGDP. dGDP + Thioredoxin disulfide + H2O <=> GDP + Thioredoxin (R02019, EC 1.17.4.1). Catalysed by ribonucleoside-diphosphate reductase alpha chain: BSY16_4952, BSY16_927; ribonucleoside-diphosphate reductase beta chain: BSY16_4953.
4) dGDP <=> dGTP. ATP + dGDP <=> ADP + dGTP (R01857, EC 2.7.4.6). Catalysed by nucleoside-diphosphate kinase: BSY16_1679.
5) New starting compound: CDP <=> dCDP. dCDP + Thioredoxin disulfide + H2O <=> Thioredoxin + CDP (R02024, EC 1.17.4.1). Catalysed by ribonucleoside-diphosphate reductase alpha chain: BSY16_4952, BSY16_927; ribonucleoside-diphosphate reductase beta chain: BSY16_4953.
6) dCDP <=> dCTP. ATP + dCDP <=> ADP + dCTP (R02326, EC 2.7.4.6). Catalysed by nucleoside-diphosphate kinase: BSY16_1679.
7) New starting compound: UDP <=> dUDP. dUDP + Thioredoxin disulfide + H2O <=> Thioredoxin + UDP (R02018, EC 1.17.4.1). Catalysed by ribonucleoside-diphosphate reductase alpha chain: BSY16_4952, BSY16_927; ribonucleoside-diphosphate reductase beta chain: BSY16_4953.
8) dUDP <=> dUTP. ATP + dUDP <=> ADP + dUTP (R02331, EC 2.7.4.6). Catalysed by nucleoside-diphosphate kinase: BSY16_1679.

Shikimate pathway, phosphoenolpyruvate + erythrose-4P => chorismate (module M00022, complete in this genome)
1) Phosphoenolpyruvate + D-Erythrose 4-phosphate <=> 2-Dehydro-3-deoxy-D-arabino-heptonate 7-phosphate. Phosphoenolpyruvate + D-Erythrose 4-phosphate + H2O <=> 2-Dehydro-3-deoxy-D-arabino-heptonate 7-phosphate + Orthophosphate (R01826, EC 2.5.1.54). Catalysed by 3-deoxy-7-phosphoheptulonate synthase: BSY16_885.
2) 2-Dehydro-3-deoxy-D-arabino-heptonate 7-phosphate <=> 3-Dehydroquinate. 2-Dehydro-3-deoxy-D-arabino-heptonate 7-phosphate <=> 3-Dehydroquinate + Orthophosphate (R03083, EC 4.2.3.4). Catalysed by 3-dehydroquinate synthase: aroB (BSY16_3519).
3) 3-Dehydroquinate <=> 3-Dehydroshikimate. 3-Dehydroquinate <=> 3-Dehydroshikimate + H2O (R03084, EC 4.2.1.10). Catalysed by 3-dehydroquinate dehydratase II: aroQ (BSY16_1483), aroQ (BSY16_4242).
4) 3-Dehydroshikimate <=> Shikimate. Shikimate + NADP+ <=> 3-Dehydroshikimate + NADPH + H+ (R02413, EC 1.1.1.25). Catalysed by shikimate dehydrogenase: aroE (BSY16_3169).
5) Shikimate <=> Shikimate 3-phosphate. ATP + Shikimate <=> ADP + Shikimate 3-phosphate (R02412, EC 2.7.1.71). Catalysed by shikimate kinase: BSY16_3520.
6) Shikimate 3-phosphate <=> 5-O-(1-Carboxyvinyl)-3-phosphoshikimate. Phosphoenolpyruvate + Shikimate 3-phosphate <=> Orthophosphate + 5-O-(1-Carboxyvinyl)-3-phosphoshikimate (R03460, EC 2.5.1.19). Catalysed by 3-phosphoshikimate 1-carboxyvinyltransferase: aroA (BSY16_2558).
7) 5-O-(1-Carboxyvinyl)-3-phosphoshikimate <=> Chorismate. 5-O-(1-Carboxyvinyl)-3-phosphoshikimate <=> Chorismate + Orthophosphate (R01714, EC 4.2.3.5). Catalysed by chorismate synthase: aroC (BSY16_2078).

UDP-MurNAc biosynthesis, Fru-6P => UDP-MurNAc (module M00995, complete in this genome)
1) D-Fructose 6-phosphate <=> D-Glucosamine 6-phosphate. L-Glutamine + D-Fructose 6-phosphate <=> L-Glutamate + D-Glucosamine 6-phosphate (R00768, EC 2.6.1.16). Catalysed by glutamine---fructose-6-phosphate transaminase (isomerizing): glmS (BSY16_1124), BSY16_654.
2) D-Glucosamine 6-phosphate <=> alpha-D-Glucosamine 1-phosphate. alpha-D-Glucosamine 1-phosphate <=> D-Glucosamine 6-phosphate (R02060, EC 5.4.2.10). Catalysed by phosphoglucosamine mutase: glmM (BSY16_3945).
3) alpha-D-Glucosamine 1-phosphate <=> N-Acetyl-alpha-D-glucosamine 1-phosphate. Acetyl-CoA + alpha-D-Glucosamine 1-phosphate <=> CoA + N-Acetyl-alpha-D-glucosamine 1-phosphate (R05332, EC 2.3.1.157). Catalysed by bifunctional UDP-N-acetylglucosamine pyrophosphorylase / glucosamine-1-phosphate N-acetyltransferase: glmU (BSY16_1123).
4) N-Acetyl-alpha-D-glucosamine 1-phosphate <=> UDP-N-acetyl-alpha-D-glucosamine. UTP + N-Acetyl-alpha-D-glucosamine 1-phosphate <=> Diphosphate + UDP-N-acetyl-alpha-D-glucosamine (R00416, EC 2.7.7.23). Catalysed by bifunctional UDP-N-acetylglucosamine pyrophosphorylase / glucosamine-1-phosphate N-acetyltransferase: glmU.
5) UDP-N-acetyl-alpha-D-glucosamine <=> UDP-N-acetyl-3-(1-carboxyvinyl)-D-glucosamine. Phosphoenolpyruvate + UDP-N-acetyl-alpha-D-glucosamine <=> UDP-N-acetyl-3-(1-carboxyvinyl)-D-glucosamine + Orthophosphate (R00660, EC 2.5.1.7). Catalysed by UDP-N-acetylglucosamine 1-carboxyvinyltransferase: murA (BSY16_2630).
6) UDP-N-acetyl-3-(1-carboxyvinyl)-D-glucosamine <=> UDP-N-acetylmuramate. UDP-N-acetylmuramate + NAD+ <=> UDP-N-acetyl-3-(1-carboxyvinyl)-D-glucosamine + NADH + H+ (R03191, EC 1.3.1.98). Catalysed by UDP-N-acetylmuramate dehydrogenase: murB (BSY16_622). Alternatively: UDP-N-acetylmuramate + NADP+ <=> UDP-N-acetyl-3-(1-carboxyvinyl)-D-glucosamine + NADPH + H+ (R03192, EC 1.3.1.98). Catalysed by UDP-N-acetylmuramate dehydrogenase: murB.

Tryptophan biosynthesis, chorismate => tryptophan (module M00023, complete in this genome)
1) Chorismate <=> Anthranilate. Chorismate + Ammonia <=> Anthranilate + Pyruvate + H2O (R00985, EC 4.1.3.27). Catalysed by anthranilate synthase: BSY16_306. Alternatively: Chorismate + L-Glutamine <=> Anthranilate + Pyruvate + L-Glutamate (R00986, EC 4.1.3.27). Catalysed by anthranilate synthase: BSY16_306.
2) Anthranilate <=> N-(5-Phospho-D-ribosyl)anthranilate. N-(5-Phospho-D-ribosyl)anthranilate + Diphosphate <=> Anthranilate + 5-Phospho-alpha-D-ribose 1-diphosphate (R01073, EC 2.4.2.18). Catalysed by anthranilate phosphoribosyltransferase: trpD (BSY16_1120).
3) N-(5-Phospho-D-ribosyl)anthranilate <=> 1-(2-Carboxyphenylamino)-1-deoxy-D-ribulose 5-phosphate (R03509, EC 5.3.1.24). Catalysed by phosphoribosylanthranilate isomerase: BSY16_3144.
4) 1-(2-Carboxyphenylamino)-1-deoxy-D-ribulose 5-phosphate <=> Indoleglycerol phosphate. 1-(2-Carboxyphenylamino)-1-deoxy-D-ribulose 5-phosphate <=> Indoleglycerol phosphate + CO2 + H2O (R03508, EC 4.1.1.48). Catalysed by indole-3-glycerol phosphate synthase: BSY16_1119.
5) Indoleglycerol phosphate <=> L-Tryptophan. L-Serine + Indoleglycerol phosphate <=> L-Tryptophan + D-Glyceraldehyde 3-phosphate + H2O (R02722, EC 4.2.1.20). Catalysed by tryptophan synthase alpha chain: trpA (BSY16_3142); tryptophan synthase beta chain: trpB (BSY16_3143).

Ornithine biosynthesis, glutamate => ornithine (module M00028, complete in this genome)
1) L-Glutamate <=> N-Acetyl-L-glutamate. Acetyl-CoA + L-Glutamate <=> CoA + N-Acetyl-L-glutamate (R00259, EC 2.3.1.1). Catalysed by glutamate N-acetyltransferase / amino-acid N-acetyltransferase: argJ (BSY16_3465).
2) N-Acetyl-L-glutamate <=> N-Acetyl-L-glutamate 5-phosphate. ATP + N-Acetyl-L-glutamate <=> ADP + N-Acetyl-L-glutamate 5-phosphate (R02649, EC 2.7.2.8). Catalysed by acetylglutamate kinase: argB (BSY16_2745).
3) N-Acetyl-L-glutamate 5-phosphate <=> N-Acetyl-L-glutamate 5-semialdehyde. N-Acetyl-L-glutamate 5-semialdehyde + Orthophosphate + NADP+ <=> N-Acetyl-L-glutamate 5-phosphate + NADPH + H+ (R03443, EC 1.2.1.38). Catalysed by N-acetyl-gamma-glutamyl-phosphate reductase: argC (BSY16_1598).
4) N-Acetyl-L-glutamate 5-semialdehyde <=> N-Acetylornithine. N-Acetylornithine + 2-Oxoglutarate <=> N-Acetyl-L-glutamate 5-semialdehyde + L-Glutamate (R02283, EC 2.6.1.11). Catalysed by acetylornithine/N-succinyldiaminopimelate aminotransferase: argD.
5) N-Acetylornithine <=> L-Ornithine. N-Acetylornithine + H2O <=> Acetate + L-Ornithine (R00669, EC 3.5.1.16). Catalysed by acetylornithine deacetylase: argE (BSY16_2393), argE (BSY16_4604), BSY16_5556. Alternatively: N-Acetylornithine + L-Glutamate <=> L-Ornithine + N-Acetyl-L-glutamate (R02282, EC 2.3.1.35). Catalysed by glutamate N-acetyltransferase / amino-acid N-acetyltransferase: argJ.

Pyrimidine degradation, uracil => beta-alanine, thymine => 3-aminoisobutanoate (module M00046, complete in this genome)
1) Uracil <=> 5,6-Dihydrouracil. 5,6-Dihydrouracil + NAD+ <=> Uracil + NADH + H+ (R00977, EC 1.3.1.1). Catalysed by dihydropyrimidine dehydrogenase (NAD+) subunit PreT: BSY16_146; dihydropyrimidine dehydrogenase (NAD+) subunit PreA: BSY16_145.
2) 5,6-Dihydrouracil <=> 3-Ureidopropionate. 5,6-Dihydrouracil + H2O <=> 3-Ureidopropionate (R02269, EC 3.5.2.2). Catalysed by dihydropyrimidinase: hydA (BSY16_137), hydA (BSY16_4571).
3) 3-Ureidopropionate <=> beta-Alanine. 3-Ureidopropionate + H2O <=> beta-Alanine + CO2 + Ammonia (R00905, EC 3.5.1.6). Catalysed by beta-ureidopropionase: BSY16_6278; beta-ureidopropionase / N-carbamoyl-L-amino-acid hydrolase: BSY16_138, BSY16_5243, BSY16_556.
4) New starting compound: Thymine <=> (R)-5,6-Dihydrothymine. (R)-5,6-Dihydrothymine + NAD+ <=> Thymine + NADH + H+ (R11026, EC 1.3.1.1). Catalysed by dihydropyrimidine dehydrogenase (NAD+) subunit PreT: BSY16_146; dihydropyrimidine dehydrogenase (NAD+) subunit PreA: BSY16_145.
5) (R)-5,6-Dihydrothymine <=> (R)-3-Ureidoisobutyrate. (R)-5,6-Dihydrothymine + H2O <=> (R)-3-Ureidoisobutyrate (R03055, EC 3.5.2.2). Catalysed by dihydropyrimidinase: hydA.
6) (R)-3-Ureidoisobutyrate <=> (R)-3-Amino-2-methylpropanoate. (R)-3-Ureidoisobutyrate + H2O <=> (R)-3-Amino-2-methylpropanoate + CO2 + Ammonia (R04666, EC 3.5.1.6). Catalysed by beta-ureidopropionase: BSY16_6278; beta-ureidopropionase / N-carbamoyl-L-amino-acid hydrolase: BSY16_138, BSY16_5243, BSY16_556.

Glyoxylate cycle (module M00012, complete in this genome)
1) Acetyl-CoA + Oxaloacetate <=> Citrate. Reaction R00351 (gltA), as in step 1 of module M00009.
2) Citrate <=> cis-Aconitate. Reaction R01325 (acnA, BSY16_4993), as in step 2 of module M00009.
3) cis-Aconitate <=> Isocitrate. Reaction R01900 (acnA, BSY16_4993), as in step 2 of module M00009.
4) Isocitrate <=> Glyoxylate. Isocitrate <=> Succinate + Glyoxylate (R00479, EC 4.1.3.1). Catalysed by isocitrate/methylisocitrate lyase: aceA (BSY16_2452).
5) Acetyl-CoA + Glyoxylate <=> (S)-Malate. (S)-Malate + CoA <=> Acetyl-CoA + H2O + Glyoxylate (R00472, EC 2.3.3.9). Catalysed by malate synthase: glcB (BSY16_3108).
6) (S)-Malate <=> Oxaloacetate. Reaction R00342 (mdh), as in step 10 of module M00009.

Glycolysis, core module involving three-carbon compounds (module M00002, complete in this genome)
1) Glycerone phosphate <=> D-Glyceraldehyde 3-phosphate. D-Glyceraldehyde 3-phosphate <=> Glycerone phosphate (R01015, EC 5.3.1.1). Catalysed by triosephosphate isomerase (TIM): tpiA (BSY16_1045).
2) D-Glyceraldehyde 3-phosphate <=> 3-Phospho-D-glyceroyl phosphate. D-Glyceraldehyde 3-phosphate + Orthophosphate + NAD+ <=> 3-Phospho-D-glyceroyl phosphate + NADH + H+ (R01061, EC 1.2.1.12). Catalysed by glyceraldehyde 3-phosphate dehydrogenase (phosphorylating): gap (BSY16_3912).
3) 3-Phospho-D-glyceroyl phosphate <=> 3-Phospho-D-glycerate. ATP + 3-Phospho-D-glycerate <=> ADP + 3-Phospho-D-glyceroyl phosphate (R01512, EC 2.7.2.3). Catalysed by phosphoglycerate kinase: BSY16_3911.
4) 3-Phospho-D-glycerate <=> 2-Phospho-D-glycerate. 2-Phospho-D-glycerate <=> 3-Phospho-D-glycerate (R01518, EC 5.4.2.11). Catalysed by 2,3-bisphosphoglycerate-dependent phosphoglycerate mutase: BSY16_3030.
5) 2-Phospho-D-glycerate <=> Phosphoenolpyruvate. 2-Phospho-D-glycerate <=> Phosphoenolpyruvate + H2O (R00658, EC 4.2.1.11). Catalysed by enolase 1/2/3: eno (BSY16_1056).
6) Phosphoenolpyruvate <=> Pyruvate. ATP + Pyruvate <=> ADP + Phosphoenolpyruvate (R00200, EC 2.7.1.40). Catalysed by pyruvate kinase: pyk (BSY16_3888).

Threonine biosynthesis, aspartate => homoserine => threonine (module M00018, complete in this genome)
1) L-Aspartate <=> 4-Phospho-L-aspartate. Reaction R00480 (BSY16_3579), as in step 1 of module M00016.
2) 4-Phospho-L-aspartate <=> L-Aspartate 4-semialdehyde. Reaction R02291 (asd), as in step 2 of module M00016.
3) L-Aspartate 4-semialdehyde <=> L-Homoserine. L-Homoserine + NAD+ <=> L-Aspartate 4-semialdehyde + NADH + H+ (R01773, EC 1.1.1.3). Catalysed by homoserine dehydrogenase: BSY16_1250, BSY16_6261. Alternatively: L-Homoserine + NADP+ <=> L-Aspartate 4-semialdehyde + NADPH + H+ (R01775, EC 1.1.1.3). Catalysed by homoserine dehydrogenase: BSY16_1250, BSY16_6261.
4) L-Homoserine <=> O-Phospho-L-homoserine. ATP + L-Homoserine <=> ADP + O-Phospho-L-homoserine (R01771, EC 2.7.1.39). Catalysed by homoserine kinase type II: thrB (BSY16_2054).
5) O-Phospho-L-homoserine <=> L-Threonine. O-Phospho-L-homoserine + H2O <=> L-Threonine + Orthophosphate (R01466, EC 4.2.3.1). Catalysed by threonine synthase: thrC (BSY16_2041).

Denitrification, nitrate => nitrogen (module M00529, complete in this genome)
1) Nitrate <=> Nitrite. Nitrite + Acceptor + H2O <=> Nitrate + Reduced acceptor (R00798, EC 1.7.99.-). Catalysed by assimilatory nitrate reductase catalytic subunit: BSY16_4454; nitrate reductase (cytochrome): napA (BSY16_4434); nitrate reductase (cytochrome), electron transfer subunit: napB (BSY16_4435).
* Alternative to step 1: Nitrate <=> Nitrite. 2 Ferrocytochrome + Nitrate <=> 2 Ferricytochrome + Nitrite + H2O (R03071, EC 1.9.6.1). Catalysed by nitrate reductase (cytochrome): napA.
2) Nitrite <=> Nitric oxide. Nitric oxide + H2O + Ferricytochrome c <=> Nitrite + Ferrocytochrome c + H+ (R00783, EC 1.7.2.1). Catalysed by nitrite reductase (NO-forming): nirK (BSY16_4428). Alternatively: Nitric oxide + H2O + Oxidized azurin <=> Nitrite + Reduced azurin + H+ (R00785, EC 1.7.2.1). Catalysed by nitrite reductase (NO-forming): nirK.
3) Nitric oxide <=> Nitrous oxide. 2 Nitric oxide + 2 Ferrocytochrome c + 2 H+ <=> Nitrous oxide + 2 Ferricytochrome c + H2O (R00294, EC 1.7.2.5). Catalysed by nitric oxide reductase subunit C: BSY16_4418; nitric oxide reductase subunit B: BSY16_4419.
4) Nitrous oxide <=> Nitrogen. Nitrogen + 2 Ferricytochrome c + H2O <=> Nitrous oxide + 2 Ferrocytochrome c + 2 H+ (R02804, EC 1.7.2.4). Catalysed by nitrous-oxide reductase: nosZ (BSY16_5564).

Trehalose biosynthesis, D-glucose-1P => trehalose (module M00565, complete in this genome)
1) D-Glucose 1-phosphate <=> ADP-glucose. ATP + D-Glucose 1-phosphate <=> Diphosphate + ADP-glucose (R00948, EC 2.7.7.27). Catalysed by glucose-1-phosphate adenylyltransferase: glgC (BSY16_3833).
2) ADP-glucose <=> Amylose. ADP-glucose + Amylose <=> ADP + Amylose (R02421, EC 2.4.1.21). Catalysed by starch synthase: glgA1 (BSY16_3832).
3) Amylose <=> Starch (R02110, EC 2.4.1.18). Catalysed by 1,4-alpha-glucan branching enzyme: glgB (BSY16_3834).
4) Starch <=> Maltodextrin. Starch + n H2O <=> (n+1) Maltodextrin (R11261, EC 3.2.1.68). Catalysed by isoamylase: glgX (BSY16_3646).
5) Maltodextrin <=> 1-alpha-D-[(1->4)-alpha-D-Glucosyl](n-1)-alpha-D-glucopyranoside (R01824, EC 5.4.99.15). Catalysed by (1->4)-alpha-D-glucan 1-alpha-D-glucosylmutase: treY (BSY16_3643).
6) 1-alpha-D-[(1->4)-alpha-D-Glucosyl](n-1)-alpha-D-glucopyranoside <=> alpha,alpha-Trehalose. 1-alpha-D-[(1->4)-alpha-D-Glucosyl](n-1)-alpha-D-glucopyranoside + H2O <=> alpha,alpha-Trehalose + Maltodextrin (R11256, EC 3.2.1.141). Catalysed by maltooligosyltrehalose trehalohydrolase: treZ (BSY16_3645).

Pyrimidine deoxyribonucleotide biosynthesis, UDP => dTTP (module M00938, complete in this genome)
1) UDP <=> dUDP. Reaction R02018 (BSY16_4952, BSY16_927, BSY16_4953), as in step 7 of module M00053.
2) dUDP <=> dUTP. Reaction R02331 (BSY16_1679), as in step 8 of module M00053.
3) dUTP <=> dUMP. dUTP + H2O <=> dUMP + Diphosphate (R02100, EC 3.6.1.23). Catalysed by dUTP diphosphatase: dut (BSY16_2822).
4) dUMP <=> dTMP. dUMP + 5,10-Methylenetetrahydrofolate <=> Dihydrofolate + dTMP (R02101, EC 2.1.1.45). Catalysed by thymidylate synthase: thyA (BSY16_701).
5) dTMP <=> dTDP. ATP + dTMP <=> ADP + dTDP (R02094, EC 2.7.4.9). Catalysed by dTMP kinase: tmk (BSY16_1232).
6) dTDP <=> dTTP. ATP + dTDP <=> ADP + dTTP (R02093, EC 2.7.4.6). Catalysed by nucleoside-diphosphate kinase: BSY16_1679.

Betaine degradation, bacteria, betaine => pyruvate (module M00975, complete in this genome)
1) Betaine <=> N,N-Dimethylglycine. Betaine + NADH + H+ + Oxygen <=> N,N-Dimethylglycine + NAD+ + Formaldehyde + H2O (R13016, EC 1.14.13.251). Catalysed by glycine betaine monooxygenase A: BSY16_2120; glycine betaine monooxygenase B: BSY16_2119.
2) N,N-Dimethylglycine <=> Sarcosine. N,N-Dimethylglycine + Tetrahydrofolate + Electron-transferring flavoprotein <=> Sarcosine + 5,10-Methylenetetrahydrofolate + Reduced electron-transferring flavoprotein (R01565, EC 1.5.8.4). Catalysed by dimethylglycine dehydrogenase: BSY16_102, BSY16_4802, BSY16_522.
3) Sarcosine <=> Glycine. Sarcosine + H2O + Oxygen <=> Glycine + Formaldehyde + Hydrogen peroxide (R00610, EC 1.5.3.1). Catalysed by sarcosine oxidase, subunit alpha: BSY16_3826, BSY16_4286; sarcosine oxidase, subunit beta: BSY16_3823, BSY16_4288; sarcosine oxidase, subunit delta: BSY16_3825, BSY16_4287; sarcosine oxidase, subunit gamma: soxG (BSY16_3827), BSY16_4285. Alternatively: Sarcosine + Tetrahydrofolate + Oxygen <=> Glycine + 5,10-Methylenetetrahydrofolate + Hydrogen peroxide (R12967, EC 1.5.3.24). Catalysed by sarcosine oxidase, subunit alpha: BSY16_3826, BSY16_4286; sarcosine oxidase, subunit beta: BSY16_3823, BSY16_4288; sarcosine oxidase, subunit delta: BSY16_3825, BSY16_4287; sarcosine oxidase, subunit gamma: soxG, BSY16_4285.
4) Glycine <=> L-Serine. 5,10-Methylenetetrahydrofolate + Glycine + H2O <=> Tetrahydrofolate + L-Serine (R00945, EC 2.1.2.1). Catalysed by glycine hydroxymethyltransferase: BSY16_1630.
5) L-Serine <=> Pyruvate. L-Serine <=> Pyruvate + Ammonia (R00220, EC 4.3.1.17, 4.3.1.19). Catalysed by L-serine dehydratase: BSY16_1291; threonine dehydratase: BSY16_4345, eutB (BSY16_5546), ilvA (BSY16_941).

Adenine ribonucleotide degradation, AMP => Urate (module M00958, complete in this genome)
1) AMP <=> IMP. Reaction R00181. No gene is listed for this step.
2) IMP <=> Inosine. IMP + H2O <=> Inosine + Orthophosphate (R01126, EC 3.1.3.5). Catalysed by 5'/3'-nucleotidase: surE (BSY16_1020); 5'-nucleotidase / UDP-sugar diphosphatase: BSY16_3874.
3) From the substrate of step 1: AMP <=> Adenosine. AMP + H2O <=> Adenosine + Orthophosphate (R00183, EC 3.1.3.5). Catalysed by 5'/3'-nucleotidase: surE; 5'-nucleotidase / UDP-sugar diphosphatase: BSY16_3874.
4) Adenosine <=> Inosine. Adenosine + H2O <=> Inosine + Ammonia (R01560, EC 3.5.4.4). Catalysed by adenosine deaminase: add (BSY16_3002); purine-nucleoside/S-methyl-5'-thioadenosine phosphorylase / adenosine deaminase: BSY16_368.
5) Inosine <=> Hypoxanthine. Inosine + Orthophosphate <=> Hypoxanthine + alpha-D-Ribose 1-phosphate (R01863, EC 2.4.2.1). Catalysed by purine-nucleoside phosphorylase: BSY16_2997; purine-nucleoside/S-methyl-5'-thioadenosine phosphorylase / adenosine deaminase: BSY16_368.
6) Hypoxanthine <=> Xanthine. Hypoxanthine + NAD+ + H2O <=> Xanthine + NADH + H+ (R01768, EC 1.17.1.4). Catalysed by xanthine dehydrogenase molybdenum-binding subunit: BSY16_1103; xanthine dehydrogenase YagR molybdenum-binding subunit: BSY16_4218; xanthine dehydrogenase YagS FAD-binding subunit: BSY16_4217; xanthine dehydrogenase small subunit: xdhA (BSY16_3085); xanthine dehydrogenase large subunit: xdhB (BSY16_3084); xanthine dehydrogenase YagT iron-sulfur-binding subunit: BSY16_4216.
7) Xanthine <=> Urate. Xanthine + NAD+ + H2O <=> Urate + NADH + H+ (R02103, EC 1.17.1.4). Catalysed by xanthine dehydrogenase molybdenum-binding subunit: BSY16_1103; xanthine dehydrogenase YagR molybdenum-binding subunit: BSY16_4218; xanthine dehydrogenase YagS FAD-binding subunit: BSY16_4217; xanthine dehydrogenase small subunit: xdhA; xanthine dehydrogenase large subunit: xdhB; xanthine dehydrogenase YagT iron-sulfur-binding subunit: BSY16_4216.

Guanine ribonucleotide biosynthesis, IMP => GDP,GTP (module M00050, complete in this genome)
1) IMP <=> Xanthosine 5'-phosphate. IMP + NAD+ + H2O <=> Xanthosine 5'-phosphate + NADH + H+ (R01130, EC 1.1.1.205). Catalysed by IMP dehydrogenase: guaB (BSY16_2237).
2) Xanthosine 5'-phosphate <=> GMP. ATP + Xanthosine 5'-phosphate + Ammonia <=> AMP + Diphosphate + GMP (R01230, EC 6.3.5.2). Catalysed by GMP synthase (glutamine-hydrolysing): guaA (BSY16_2858), BSY16_3402, BSY16_6262. Alternatively: ATP + Xanthosine 5'-phosphate + L-Glutamine + H2O <=> AMP + Diphosphate + GMP + L-Glutamate (R01231, EC 6.3.5.2). Catalysed by GMP synthase (glutamine-hydrolysing): guaA, BSY16_3402, BSY16_6262.
3) GMP <=> GDP. ATP + GMP <=> ADP + GDP (R00332, EC 2.7.4.8). Catalysed by guanylate kinase: gmk (BSY16_1702).
4) GDP <=> GTP. ATP + GDP <=> ADP + GTP (R00330, EC 2.7.4.6). Catalysed by nucleoside-diphosphate kinase: BSY16_1679.

Pyrimidine ribonucleotide biosynthesis, UMP => UDP/UTP,CDP/CTP (module M00052, complete in this genome)
1) UMP <=> UDP. ATP + UMP <=> ADP + UDP (R00158, EC 2.7.4.22). Catalysed by uridylate kinase: pyrH (BSY16_1193).
2) UDP <=> UTP. ATP + UDP <=> ADP + UTP (R00156, EC 2.7.4.6). Catalysed by nucleoside-diphosphate kinase: BSY16_1679.
3) UTP <=> CTP. ATP + UTP + Ammonia <=> ADP + Orthophosphate + CTP (R00571, EC 6.3.4.2). Catalysed by CTP synthase: pyrG (BSY16_1047). Alternatively: ATP + UTP + L-Glutamine + H2O <=> ADP + Orthophosphate + CTP + L-Glutamate (R00573, EC 6.3.4.2). Catalysed by CTP synthase: pyrG.
4) CTP <=> CDP. ATP + CDP <=> ADP + CTP (R00570, EC 2.7.4.6). Catalysed by nucleoside-diphosphate kinase: BSY16_1679.

Tyrosine degradation, tyrosine => homogentisate (module M00044, complete in this genome)
1) L-Tyrosine <=> 3-(4-Hydroxyphenyl)pyruvate. L-Tyrosine + 2-Oxoglutarate <=> 3-(4-Hydroxyphenyl)pyruvate + L-Glutamate (R00734, EC 2.6.1.1, 2.6.1.57, 2.6.1.9). Catalysed by aspartate aminotransferase: BSY16_3260, BSY16_391, BSY16_4937; histidinol-phosphate aminotransferase: BSY16_1816, hisC, BSY16_6242; aromatic-amino-acid transaminase: BSY16_2866.
2) 3-(4-Hydroxyphenyl)pyruvate <=> Homogentisate. 3-(4-Hydroxyphenyl)pyruvate + Oxygen <=> Homogentisate + CO2 (R02521, EC 1.13.11.27). Catalysed by 4-hydroxyphenylpyruvate dioxygenase: hppD (BSY16_381).
3) Homogentisate <=> 4-Maleylacetoacetate. Homogentisate + Oxygen <=> 4-Maleylacetoacetate (R02519, EC 1.13.11.5). Catalysed by homogentisate 1,2-dioxygenase: hmgA (BSY16_4409).
4) 4-Maleylacetoacetate <=> 4-Fumarylacetoacetate (R03181, EC 5.2.1.2). Catalysed by maleylacetoacetate isomerase: maiA (BSY16_4412), maiA (BSY16_5753).
5) 4-Fumarylacetoacetate <=> Acetoacetate + Fumarate. Acetoacetate + Fumarate <=> 4-Fumarylacetoacetate + H2O (R01364, EC 3.7.1.2). Catalysed by fumarylacetoacetate (FAA) hydrolase: BSY16_4411.

Histidine degradation, histidine => N-formiminoglutamate => glutamate (module M00045, complete in this genome)
1) L-Histidine <=> Urocanate. L-Histidine <=> Urocanate + Ammonia (R01168, EC 4.3.1.3). Catalysed by histidine ammonia-lyase: hutH (BSY16_1562), BSY16_4872, BSY16_553.
2) Urocanate <=> 4-Imidazolone-5-propanoate. 4-Imidazolone-5-propanoate <=> Urocanate + H2O (R02914, EC 4.2.1.49). Catalysed by urocanate hydratase: hutU (BSY16_1564), hutU (BSY16_558).
3) 4-Imidazolone-5-propanoate <=> N-Formimino-L-glutamate. 4-Imidazolone-5-propanoate + H2O <=> N-Formimino-L-glutamate (R02288, EC 3.5.2.7). Catalysed by imidazolonepropionase: hutI (BSY16_1561).
4) N-Formimino-L-glutamate <=> N-Formyl-L-glutamate. N-Formimino-L-glutamate + H2O <=> N-Formyl-L-glutamate + Ammonia (R02286, EC 3.5.3.13). Catalysed by formimidoylglutamate deiminase: hutF (BSY16_1560).
5) N-Formyl-L-glutamate <=> L-Glutamate. N-Formyl-L-glutamate + H2O <=> Formate + L-Glutamate (R00525, EC 3.5.1.68). Catalysed by N-formylglutamate deformylase: hutG (BSY16_1563).

NAD biosynthesis, aspartate => quinolinate => NAD (module M00115, complete in this genome)
1) L-Aspartate <=> Iminoaspartate. L-Aspartate + Oxygen <=> Iminoaspartate + Hydrogen peroxide (R00481, EC 1.4.3.16). Catalysed by L-aspartate oxidase: nadB (BSY16_1762).
2) Iminoaspartate <=> Quinolinate. Quinolinate + 2 H2O + Orthophosphate <=> Iminoaspartate + Glycerone phosphate (R04292, EC 2.5.1.72). Catalysed by quinolinate synthase: nadA (BSY16_1763).
3) Quinolinate <=> Nicotinate D-ribonucleotide. Nicotinate D-ribonucleotide + Diphosphate + CO2 <=> Quinolinate + 5-Phospho-alpha-D-ribose 1-diphosphate (R03348, EC 2.4.2.19). Catalysed by nicotinate-nucleotide pyrophosphorylase (carboxylating): nadC (BSY16_1761).
4) Nicotinate D-ribonucleotide <=> Deamino-NAD+. ATP + Nicotinate D-ribonucleotide <=> Diphosphate + Deamino-NAD+ (R03005, EC 2.7.7.18). Catalysed by nicotinate-nucleotide adenylyltransferase: nadD (BSY16_3217).
5) Deamino-NAD+ <=> NAD+. ATP + Deamino-NAD+ + Ammonia <=> AMP + Diphosphate + NAD+ (R00189, EC 6.3.1.5). Catalysed by NAD+ synthase: nadE (BSY16_4195), nadE (BSY16_5266), nadE (BSY16_891).

Coenzyme A biosynthesis, pantothenate => CoA (module M00120, complete in this genome)
1) Pantothenate <=> D-4'-Phosphopantothenate. ATP + Pantothenate <=> ADP + D-4'-Phosphopantothenate (R03018, EC 2.7.1.33). Catalysed by type I pantothenate kinase: coaA (BSY16_3123).
2) D-4'-Phosphopantothenate <=> (R)-4'-Phosphopantothenoyl-L-cysteine. CTP + D-4'-Phosphopantothenate + L-Cysteine <=> CMP + Diphosphate + (R)-4'-Phosphopantothenoyl-L-cysteine (R04231, EC 6.3.2.5). Catalysed by phosphopantothenoylcysteine decarboxylase / phosphopantothenate---cysteine ligase: coaBC (BSY16_2816).
3) (R)-4'-Phosphopantothenoyl-L-cysteine <=> Pantetheine 4'-phosphate. (R)-4'-Phosphopantothenoyl-L-cysteine <=> Pantetheine 4'-phosphate + CO2 (R03269, EC 4.1.1.36). Catalysed by phosphopantothenoylcysteine decarboxylase / phosphopantothenate---cysteine ligase: coaBC.
4) Pantetheine 4'-phosphate <=> Dephospho-CoA. ATP + Pantetheine 4'-phosphate <=> Diphosphate + Dephospho-CoA (R03035, EC 2.7.7.3). Catalysed by pantetheine-phosphate adenylyltransferase: coaD (BSY16_1160).
5) Dephospho-CoA <=> CoA. ATP + Dephospho-CoA <=> ADP + CoA (R00130, EC 2.7.1.24). Catalysed by dephospho-CoA kinase: coaE (BSY16_3168).

Galactonate degradation, De Ley-Doudoroff pathway, galactonate => glycerate-3P (module M00552, complete in this genome)
1) D-Galactonate <=> 2-Dehydro-3-deoxy-D-galactonate. D-Galactonate <=> 2-Dehydro-3-deoxy-D-galactonate + H2O (R03033, EC 4.2.1.6). Catalysed by galactonate dehydratase: BSY16_3850.
